KBase model GCF_000220625.1: Cofactor and Prosthetic Group Biosynthesis
Organism: Capnocytophaga canimorsus Cc5
5 reactions and 3 genes.
The model file names no subsystems; reactions are grouped by the subsystem or pathway that their identifiers have in BiGG, VMH, KEGG or MetaCyc, so a group may be only a fragment of its pathway.

- S-Adenosyl-L-methionine + S + Dethiobiotin -> L-Methionine + H+ + BIOT + 5'-Deoxyadenosine in the cytosol. Biotin synthase (EC 2.8.1.6), encoded by CCAN_RS11195.
- 3 Fumarate + ProtoporphyrinogenIX <-> 3 Succinate + Protoporphyrin in the cytosol. protoporphyrinogen oxidase (anaerobic) (EC 1.3.3.4), encoded by CCAN_RS09770.
- ATP + L-Tyrosine + L-Cysteine + 1-deoxy-D-xylulose5-phosphate -> H2O + CO2 + PPi + AMP + L-Alanine + 2 H+ + 4-Methyl-5--2-phosphoethyl-thiazole + 4-Hydroxy-benzylalcohol in the cytosol. thiazole phosphate synthesis, encoded by CCAN_RS06585.
- S-Adenosyl-L-methionine + 2-Demethylmenaquinone 8 -> S-Adenosyl-homocysteine + H+ + Menaquinone 8 in the cytosol. S-adenosylmethione:2-demethylmenaquinone methyltransferase, no gene assigned.
- H2O + NAD + AIR -> NADH + 2 Formate + 4 H+ + 4-Amino-5-phosphomethyl-2-methylpyrimidine in the cytosol. 4-amino-2-methyl-5-phosphomethylpyrimidine synthetase, no gene assigned.

Genes: CCAN_RS11195, CCAN_RS09770, CCAN_RS06585